# Peptidoglycan biosynthesis - Candidatus Saccharibacteria bacterium GW2011_GWC2_44_17
KEGG pathway sbag00550
Organism: Candidatus Saccharibacteria bacterium GW2011_GWC2_44_17 (Prokaryotes > Bacteria > Bacteria incertae sedis > unclassified Saccharibacteria)
Genes are placed on KEGG's reference pathway by orthology. The organism may not use every step.
Only part of this genome's gene assignments is listed here.
Class: Metabolism > Glycan biosynthesis and metabolism

[Reactions]
UDP-N-acetyl-alpha-D-glucosamine => UDP-N-acetyl-3-(1-carboxyvinyl)-D-glucosamine. Phosphoenolpyruvate + UDP-N-acetyl-alpha-D-glucosamine <=> UDP-N-acetyl-3-(1-carboxyvinyl)-D-glucosamine + Orthophosphate (R00660, EC 2.5.1.7). Catalysed by UDP-N-acetylglucosamine 1-carboxyvinyltransferase: murA (UW38_C0001G0482).
UDP-N-acetyl-3-(1-carboxyvinyl)-D-glucosamine => UDP-N-acetylmuramate. UDP-N-acetylmuramate + NAD+ <=> UDP-N-acetyl-3-(1-carboxyvinyl)-D-glucosamine + NADH + H+ (R03191, EC 1.3.1.98). Catalysed by UDP-N-acetylmuramate dehydrogenase: murB (UW38_C0001G0479).
UDP-N-acetylmuramate => UDP-N-acetylmuramoyl-L-alanine. ATP + UDP-N-acetylmuramate + L-Alanine <=> ADP + Orthophosphate + UDP-N-acetylmuramoyl-L-alanine (R03193, EC 6.3.2.8). Catalysed by UDP-N-acetylmuramate--alanine ligase: murC (UW38_C0001G0614).
UDP-N-acetylmuramoyl-L-alanine => UDP-N-acetylmuramoyl-L-alanyl-D-glutamate. ATP + UDP-N-acetylmuramoyl-L-alanine + D-Glutamate <=> ADP + Orthophosphate + UDP-N-acetylmuramoyl-L-alanyl-D-glutamate (R02783, EC 6.3.2.9). Catalysed by UDP-N-acetylmuramoylalanine--D-glutamate ligase: UW38_C0001G1028.
UDPMurNAc(oyl-L-Ala-D-gamma-Glu-L-Lys-D-Ala-D-Ala) + di-trans,poly-cis-Undecaprenyl phosphate => MurAc(oyl-L-Ala-D-gamma-Glu-L-Lys-D-Ala-D-Ala)-diphospho-undecaprenol. UDPMurNAc(oyl-L-Ala-D-gamma-Glu-L-Lys-D-Ala-D-Ala) + di-trans,poly-cis-Undecaprenyl phosphate <=> UMP + MurAc(oyl-L-Ala-D-gamma-Glu-L-Lys-D-Ala-D-Ala)-diphospho-undecaprenol (R05629, EC 2.7.8.13). Catalysed by phospho-N-acetylmuramoyl-pentapeptide-transferase: mraY (UW38_C0001G1072).
MurAc(oyl-L-Ala-D-gamma-Glu-L-Lys-D-Ala-D-Ala)-diphospho-undecaprenol => Undecaprenyl-diphospho-N-acetylmuramoyl-(N-acetylglucosamine)-L-alanyl-gamma-D-glutamyl-L-lysyl-D-alanyl-D-alanine. MurAc(oyl-L-Ala-D-gamma-Glu-L-Lys-D-Ala-D-Ala)-diphospho-undecaprenol + UDP-N-acetyl-alpha-D-glucosamine <=> Undecaprenyl-diphospho-N-acetylmuramoyl-(N-acetylglucosamine)-L-alanyl-gamma-D-glutamyl-L-lysyl-D-alanyl-D-alanine + UDP (R05662, EC 2.4.1.227). Catalysed by UDP-N-acetylglucosamine--N-acetylmuramyl-(pentapeptide) pyrophosphoryl-undecaprenol N-acetylglucosamine transferase: murG (UW38_C0001G1074).
Undecaprenyl-diphospho-N-acetylmuramoyl-(N-acetylglucosamine)-L-alanyl-gamma-D-glutamyl-L-lysyl-D-alanyl-D-alanine => Undecaprenyl-diphospho-N-acetylmuramoyl-(N-acetylglucosamine)-L-alanyl-D-isoglutaminyl-L-lysyl-D-alanyl-D-alanine. ATP + Undecaprenyl-diphospho-N-acetylmuramoyl-(N-acetylglucosamine)-L-alanyl-gamma-D-glutamyl-L-lysyl-D-alanyl-D-alanine + Ammonia <=> ADP + Orthophosphate + Undecaprenyl-diphospho-N-acetylmuramoyl-(N-acetylglucosamine)-L-alanyl-D-isoglutaminyl-L-lysyl-D-alanyl-D-alanine (R05030, EC 6.3.5.13). Catalysed by lipid II isoglutaminyl synthase (glutamine-hydrolysing): UW38_C0001G0511.
UDP-N-acetylmuramoyl-L-alanyl-D-glutamate => UDP-N-acetylmuramoyl-L-alanyl-gamma-D-glutamyl-meso-2,6-diaminopimelate. ATP + UDP-N-acetylmuramoyl-L-alanyl-D-glutamate + meso-2,6-Diaminoheptanedioate <=> ADP + Orthophosphate + UDP-N-acetylmuramoyl-L-alanyl-gamma-D-glutamyl-meso-2,6-diaminopimelate (R02788, EC 6.3.2.13). Catalysed by UDP-N-acetylmuramoyl-L-alanyl-D-glutamate--2,6-diaminopimelate ligase: murE (UW38_C0001G0795).
UDP-N-acetylmuramoyl-L-alanyl-D-glutamyl-6-carboxy-L-lysyl-D-alanyl-D-alanine + di-trans,poly-cis-Undecaprenyl phosphate => Undecaprenyl-diphospho-N-acetylmuramoyl-L-alanyl-D-glutamyl-meso-2,6-diaminopimeloyl-D-alanyl-D-alanine. UDP-N-acetylmuramoyl-L-alanyl-D-glutamyl-6-carboxy-L-lysyl-D-alanyl-D-alanine + di-trans,poly-cis-Undecaprenyl phosphate <=> UMP + Undecaprenyl-diphospho-N-acetylmuramoyl-L-alanyl-D-glutamyl-meso-2,6-diaminopimeloyl-D-alanyl-D-alanine (R05630, EC 2.7.8.13). Catalysed by phospho-N-acetylmuramoyl-pentapeptide-transferase: mraY.
Undecaprenyl-diphospho-N-acetylmuramoyl-L-alanyl-D-glutamyl-meso-2,6-diaminopimeloyl-D-alanyl-D-alanine => Undecaprenyl-diphospho-N-acetylmuramoyl-(N-acetylglucosamine)-L-alanyl-D-glutamyl-meso-2,6-diaminopimeloyl-D-alanyl-D-alanine. Undecaprenyl-diphospho-N-acetylmuramoyl-L-alanyl-D-glutamyl-meso-2,6-diaminopimeloyl-D-alanyl-D-alanine + UDP-N-acetyl-alpha-D-glucosamine <=> Undecaprenyl-diphospho-N-acetylmuramoyl-(N-acetylglucosamine)-L-alanyl-D-glutamyl-meso-2,6-diaminopimeloyl-D-alanyl-D-alanine + UDP (R05032, EC 2.4.1.227). Catalysed by UDP-N-acetylglucosamine--N-acetylmuramyl-(pentapeptide) pyrophosphoryl-undecaprenol N-acetylglucosamine transferase: murG.
UDP-N-acetyl-3-(1-carboxyvinyl)-D-glucosamine => UDP-N-acetylmuramate. UDP-N-acetylmuramate + NADP+ <=> UDP-N-acetyl-3-(1-carboxyvinyl)-D-glucosamine + NADPH + H+ (R03192, EC 1.3.1.98). Catalysed by UDP-N-acetylmuramate dehydrogenase: murB.

[Other genes on the map]
UW38_C0001G0205: peptidase M15B and M15C DD-carboxypeptidase VanY/endolysin [K07260; EC 3.4.17.14]
